A KEGG organism pathway
Organism: Salmonella enterica subsp. enterica serovar Typhimurium DT104 (Prokaryotes > Bacteria > Enterobacteria > Salmonella)
Derived from the reference map by orthology, which does not show that the pathway is active here.

[Reactions]
* Phenylpyruvate <=> L-Phenylalanine. L-Phenylalanine + 2-Oxoglutarate <=> Phenylpyruvate + L-Glutamate (R00694, EC 2.6.1.1, 2.6.1.57, 2.6.1.9). Catalysed by aspartate aminotransferase: aspC (DT104_09721); histidinol-phosphate aminotransferase: hisC (DT104_21311); aromatic-amino-acid transaminase: tyrB (DT104_42421).
* D-Phenylalanine => Phenylpyruvate. D-Phenylalanine + H2O + Quinone <=> Phenylpyruvate + Ammonia + Hydroquinone (R01374, EC 1.4.5.1). Catalysed by D-amino-acid dehydrogenase: dadA (DT104_17711).
* Phenylacetaldehyde <=> Phenylacetic acid. Phenylacetaldehyde + NAD+ + H2O <=> Phenylacetic acid + NADH + H+ (R02536, EC 1.2.1.39). Catalysed by phenylacetaldehyde dehydrogenase: DT104_31251.
* L-Phenylalanine => N-Acetyl-L-phenylalanine. Acetyl-CoA + L-Phenylalanine <=> CoA + N-Acetyl-L-phenylalanine (R00693, EC 2.3.1.53). Catalysed by L-phenylalanine/L-methionine N-acetyltransferase: DT104_35291.
* L-Phenylalanine => 2-Phenylacetamide. L-Phenylalanine + Oxygen <=> 2-Phenylacetamide + CO2 (R00698, EC 1.11.1.21). Catalysed by catalase-peroxidase: katG (DT104_41161).

This pathway is Phenylalanine metabolism - Salmonella enterica subsp. enterica serovar Typhimurium DT104.
KEGG pathway send00360
Class: Metabolism > Amino acid metabolism
